# Cardiolipin Biosynthesis CL(18:1(9Z)/18:0/14:0/22:5(4Z,7Z,10Z,13Z,16Z)) (SMP0652520)

Organism: Rattus norvegicus
Category: Metabolite Pathway / Metabolic
Propagated by homology from SMP0214413

## Summary
Cardiolipin (CL) is an important component of the inner mitochondrial membrane where it constitutes about 20% of the total lipid composition. It is essential for the optimal function of numerous enzymes that are involved in mitochondrial energy metabolism (Wikipedia). Cardiolipin biosynthesis occurs mainly in the mitochondria, but there also exists an alternative synthesis route for CDP-diacylglycerol that takes place in the endoplasmic reticulum. This second route may supplement this pathway. All membrane-localized enzymes are coloured dark green in the image. First, dihydroxyacetone phosphate (or glycerone phosphate) from glycolysis is used by the cytosolic enzyme glycerol-3-phosphate dehydrogenase [NAD(+)] to synthesize sn-glycerol 3-phosphate. Second, the mitochondrial outer membrane enzyme glycerol-3-phosphate acyltransferase esterifies an acyl-group to the sn-1 position of sn-glycerol 3-phosphate to form 1-acyl-sn-glycerol 3-phosphate (lysophosphatidic acid or LPA). Third, the enzyme 1-acyl-sn-glycerol-3-phosphate acyltransferase converts LPA into phosphatidic acid (PA or 1,2-diacyl-sn-glycerol 3-phosphate) by esterifying an acyl-group to the sn-2 position of the glycerol backbone. PA is then transferred to the inner mitochondrial membrane to continue cardiolipin synthesis. Fourth, magnesium-dependent phosphatidate cytidylyltransferase catalyzes the conversion of PA into CDP-diacylglycerol. Fifth, CDP-diacylglycerol--glycerol-3-phosphate 3-phosphatidyltransferase synthesizes phosphatidylglycerophosphate (PGP). Sixth, phosphatidylglycerophosphatase and protein-tyrosine phosphatase dephosphorylates PGP to form phosphatidylglycerol (PG). Last, cardiolipin synthase catalyzes the synthesis of cardiolipin by transferring a phosphatidyl group from a second CDP-diacylglycerol to PG. It requires a divalent metal cation cofactor.

## References
PMID 15057822, PMID 22673903, PMID 15489334, PMID 15632090